Flavobacterium_sp__S21_bc17__testmultiplegenomes_RAST_fbamodel_SEED_model (TheMEMOLab/SalmonMicrobialGenomeAtlas_SMGA): Nitrogen metabolism
Organism: Flavobacterium sp.
4 reactions and 6 genes.
The model file names no subsystems; reactions are grouped by the subsystem or pathway that their identifiers have in BiGG, VMH, KEGG or MetaCyc, so a group may be only a fragment of its pathway.

1. ammonium-hydroxide:NADP+ oxidoreductase (rxn00568_c0), EC 1.6.6.-, 1.7.1.15, 1.7.1.4
   3 NADH + 5 H+ + Nitrite => 2 H2O + 3 NAD + NH3  (cytosol_0)
   Genes: Flavobacterium_sp._S21_bc17__testmultiplegenomes.RAST.CDS.1097 or (Flavobacterium_sp._S21_bc17__testmultiplegenomes.RAST.CDS.1046 and (Flavobacterium_sp._S21_bc17__testmultiplegenomes.RAST.CDS.1059 or Flavobacterium_sp._S21_bc17__testmultiplegenomes.RAST.CDS.1058))

2. carbonate hydro lyase carbon dioxide forming (rxn00102_c0), EC 4.2.1.1
   H+ + H2CO3 <=> H2O + CO2  (cytosol_0)
   Genes: Flavobacterium_sp._S21_bc17__testmultiplegenomes.RAST.CDS.966 or Flavobacterium_sp._S21_bc17__testmultiplegenomes.RAST.CDS.998

3. Nitrite reductase NADPH (rxn00569_c0), EC 1.7.1.4
   3 NADPH + 5 H+ + Nitrite => 2 H2O + 3 NADP + NH3  (cytosol_0)
   Genes: Flavobacterium_sp._S21_bc17__testmultiplegenomes.RAST.CDS.1097 or (Flavobacterium_sp._S21_bc17__testmultiplegenomes.RAST.CDS.1058 or Flavobacterium_sp._S21_bc17__testmultiplegenomes.RAST.CDS.1059)

4. carbamate hydro-lyase (rxn05064_c0), EC 3.5.1.110, 4.2.1.104
   2 H+ + Carbamate => CO2 + NH3  (cytosol_0)
   Genes: unknown gene

Genes: Flavobacterium_sp._S21_bc17__testmultiplegenomes.RAST.CDS.1097, Flavobacterium_sp._S21_bc17__testmultiplegenomes.RAST.CDS.1046, Flavobacterium_sp._S21_bc17__testmultiplegenomes.RAST.CDS.1059, Flavobacterium_sp._S21_bc17__testmultiplegenomes.RAST.CDS.1058, Flavobacterium_sp._S21_bc17__testmultiplegenomes.RAST.CDS.966, Flavobacterium_sp._S21_bc17__testmultiplegenomes.RAST.CDS.998